One subsystem of filtered-Reactions.tbl (DriesClose/Validation-PaRMMoSaHN), a genome-scale metabolic model of an organism or community that the file does not name: 4 reactions and 3 genes.

reaction | equation | compartment | EC | gene rule | PMID
1,2-Ethanediol:NAD+ oxidoreductase | NAD + 1,2-Ethanediol <-> H+ + NADH + Glycolaldehyde | cytosol | 1.1.1.77 | OCPOBL_06535 or OCPOBL_08295 or OCPOBL_15640 | -
Propane-1,2-diol:NAD+ oxidoreductase | NAD + 1,2-Propanediol <-> H+ + NADH + L-Lactaldehyde | cytosol | 1.1.1.77 | OCPOBL_06535 or OCPOBL_08295 or OCPOBL_15640 | -
(S)-Propane-1,2-diol:NAD+ oxidoreductase | NAD + (2S)-propane-1,2-diol <-> H+ + NADH + L-Lactaldehyde | cytosol | 1.1.1.77 | OCPOBL_06535 or OCPOBL_08295 or OCPOBL_15640 | -
(R)-Propane-1,2-diol:NAD+ oxidoreductase | NAD + (R)-1,2-Propanediol <-> H+ + NADH + D-Lactaldehyde | cytosol | 1.1.1.77 | OCPOBL_06535 or OCPOBL_08295 or OCPOBL_15640 | -

Genes: OCPOBL_06535, OCPOBL_08295, OCPOBL_15640

Subsystem: FUCDEGRA-NP